Pathway: Metabolic pathways - Desulfosarcina widdelii (part 3 of 8)
KEGG pathway dwd01100
Organism: Desulfosarcina widdelii (Prokaryotes > Bacteria > Thermodesulfobacteriota > Desulfosarcina)
Genes are placed on KEGG's reference pathway by orthology. The organism may not use every step.

Serine biosynthesis, glycerate-3P => serine (module M00020, complete in this genome)
Step 2: 3-Phosphonooxypyruvate <=> O-Phospho-L-serine. O-Phospho-L-serine + 2-Oxoglutarate <=> 3-Phosphonooxypyruvate + L-Glutamate (R04173, EC 2.6.1.52). Catalysed by phosphoserine aminotransferase: serC (DSCW_25710).
Step 3: O-Phospho-L-serine <=> L-Serine. O-Phospho-L-serine + H2O <=> L-Serine + Orthophosphate (R00582, EC 3.1.3.3). Catalysed by phosphoserine / homoserine phosphotransferase: thrH.

Proline biosynthesis, glutamate => proline (module M00015, complete in this genome)
Step 1: L-Glutamate <=> L-Glutamyl 5-phosphate. ATP + L-Glutamate <=> ADP + L-Glutamyl 5-phosphate (R00239, EC 2.7.2.11). Catalysed by glutamate 5-kinase: proB (DSCW_54150).
Step 2: L-Glutamyl 5-phosphate <=> L-Glutamate 5-semialdehyde. L-Glutamate 5-semialdehyde + Orthophosphate + NADP+ <=> L-Glutamyl 5-phosphate + NADPH + H+ (R03313, EC 1.2.1.41). Catalysed by glutamate-5-semialdehyde dehydrogenase: proA (DSCW_54160).
Step 3: L-Glutamate 5-semialdehyde <=> (S)-1-Pyrroline-5-carboxylate. L-Glutamate 5-semialdehyde <=> (S)-1-Pyrroline-5-carboxylate + H2O (R03314). Non-enzymatic.
Step 4: (S)-1-Pyrroline-5-carboxylate <=> L-Proline. Reaction R01251 (DSCW_24420), as in step 3 of module M00972.

Phosphatidylethanolamine (PE) biosynthesis, PA => PS => PE (module M00093, complete in this genome)
Step 1: Phosphatidate <=> CDP-diacylglycerol. CTP + Phosphatidate <=> Diphosphate + CDP-diacylglycerol (R01799, EC 2.7.7.41). Catalysed by phosphatidate cytidylyltransferase: cdsA (DSCW_67080).
Step 2: CDP-diacylglycerol <=> Phosphatidylserine. CDP-diacylglycerol + L-Serine <=> CMP + Phosphatidylserine (R01800, EC 2.7.8.8). Catalysed by CDP-diacylglycerol---serine O-phosphatidyltransferase: DSCW_28290.
Step 3: Phosphatidylserine <=> Phosphatidylethanolamine. Phosphatidylserine <=> Phosphatidylethanolamine + CO2 (R02055, EC 4.1.1.65). Catalysed by phosphatidylserine decarboxylase: psd (DSCW_11960), DSCW_58050.

Arginine biosynthesis, ornithine => arginine (module M00844, complete in this genome)
Step 1: Carbamoyl phosphate + L-Ornithine <=> L-Citrulline. Carbamoyl phosphate + L-Ornithine <=> Orthophosphate + L-Citrulline (R01398, EC 2.1.3.3). Catalysed by ornithine carbamoyltransferase: DSCW_03150, argF (DSCW_62360).
Step 2: L-Citrulline + L-Aspartate <=> N-(L-Arginino)succinate. ATP + L-Citrulline + L-Aspartate <=> AMP + Diphosphate + N-(L-Arginino)succinate (R01954, EC 6.3.4.5). Catalysed by argininosuccinate synthase: argG (DSCW_01760).
Step 3: N-(L-Arginino)succinate <=> L-Arginine + Fumarate. N-(L-Arginino)succinate <=> Fumarate + L-Arginine (R01086, EC 4.3.2.1). Catalysed by argininosuccinate lyase: argH (DSCW_01770).

Heme biosynthesis, archaea, siroheme => heme (module M00847, complete in this genome)
Step 1: Siroheme <=> 12,18-Didecarboxysiroheme. Siroheme <=> 12,18-Didecarboxysiroheme + 2 CO2 (R12000, EC 4.1.1.111). Catalysed by siroheme decarboxylase: DSCW_23860, DSCW_47620.
Step 2: 12,18-Didecarboxysiroheme <=> Fe-coproporphyrin III (R12001). Catalysed by Fe-coproporphyrin III synthase: DSCW_34300, ahbC (DSCW_66750).
Step 3: Fe-coproporphyrin III <=> Heme. Fe-coproporphyrin III + 2 S-Adenosyl-L-methionine <=> Heme + 2 CO2 + 2 5'-Deoxyadenosine + 2 L-Methionine (R12002, EC 1.3.98.6). Catalysed by AdoMet-dependent heme synthase: DSCW_66730.

GDP-D-Rha biosynthesis, GDP-Man => GDP-D-Rha (module M01018, complete in this genome)
Step 1: GDP-mannose <=> GDP-4-dehydro-6-deoxy-D-mannose. GDP-mannose <=> GDP-4-dehydro-6-deoxy-D-mannose + H2O (R00888, EC 4.2.1.47). Catalysed by GDPmannose 4,6-dehydratase: gmd (DSCW_50510).
Step 2: GDP-4-dehydro-6-deoxy-D-mannose <=> GDP-6-deoxy-D-mannose. GDP-6-deoxy-D-mannose + NAD+ <=> GDP-4-dehydro-6-deoxy-D-mannose + NADH + H+ (R03397, EC 1.1.1.281). Catalysed by GDP-4-dehydro-6-deoxy-D-mannose reductase: rfbB (DSCW_50670). Alternatively: GDP-6-deoxy-D-mannose + NADP+ <=> GDP-4-dehydro-6-deoxy-D-mannose + NADPH + H+ (R03399, EC 1.1.1.281). Catalysed by GDP-4-dehydro-6-deoxy-D-mannose reductase: rfbB.

Cysteine biosynthesis, serine => cysteine (module M00021, complete in this genome)
Step 1: L-Serine <=> O-Acetyl-L-serine. L-Serine + Acetyl-CoA <=> O-Acetyl-L-serine + CoA (R00586, EC 2.3.1.30). Catalysed by serine O-acetyltransferase: DSCW_62750.
Step 2: O-Acetyl-L-serine + Hydrogen sulfide <=> L-Cysteine. O-Acetyl-L-serine + Hydrogen sulfide <=> L-Cysteine + Acetate (R00897, EC 2.5.1.47). Catalysed by cysteine synthase: cysK (DSCW_62760).

UDP-GlcA/GalA biosynthesis, UDP-Glc => UDP-GlcA => UDP-GalA (module M00999, complete in this genome)
Step 1: UDP-glucose <=> UDP-glucuronate. UDP-glucose + H2O + 2 NAD+ <=> UDP-glucuronate + 2 NADH + 2 H+ (R00286, EC 1.1.1.22). Catalysed by UDPglucose 6-dehydrogenase: ugd (DSCW_03500), DSCW_50890.
Step 2: UDP-glucuronate <=> UDP-D-galacturonate (R01385, EC 5.1.3.6). Catalysed by UDP-glucuronate 4-epimerase: uge (DSCW_03430).

beta-Oxidation (module M00087, partly present)
Step 1: Palmitoyl-CoA <=> trans-Hexadec-2-enoyl-CoA. Palmitoyl-CoA + FAD <=> trans-Hexadec-2-enoyl-CoA + FADH2 (R01279, EC 1.3.8.7). Catalysed by acyl-CoA dehydrogenase: DSCW_19300, DSCW_20910, DSCW_29780, DSCW_38340, DSCW_47650, DSCW_55630, DSCW_58180.
Step 2: trans-Hexadec-2-enoyl-CoA <=> (S)-3-Hydroxyhexadecanoyl-CoA. Reaction R04738. No gene is listed for this step.
Step 3: (S)-3-Hydroxyhexadecanoyl-CoA <=> 3-Oxopalmitoyl-CoA. (S)-3-Hydroxyhexadecanoyl-CoA + NAD+ <=> 3-Oxopalmitoyl-CoA + NADH + H+ (R04737, EC 1.1.1.35). Catalysed by 3-hydroxyacyl-CoA dehydrogenase: DSCW_19130, DSCW_45620.
Step 4: 3-Oxopalmitoyl-CoA <=> Tetradecanoyl-CoA + Acetyl-CoA. Tetradecanoyl-CoA + Acetyl-CoA <=> CoA + 3-Oxopalmitoyl-CoA (R03991, EC 2.3.1.16). Catalysed by acetyl-CoA acyltransferase: DSCW_45630.
Step 5: Tetradecanoyl-CoA <=> trans-Tetradec-2-enoyl-CoA. Tetradecanoyl-CoA + FAD <=> trans-Tetradec-2-enoyl-CoA + FADH2 (R03990, EC 1.3.8.7). Catalysed by acyl-CoA dehydrogenase: DSCW_19300, DSCW_20910, DSCW_29780, DSCW_38340, DSCW_47650, DSCW_55630, DSCW_58180.
Step 6: trans-Tetradec-2-enoyl-CoA <=> (S)-3-Hydroxytetradecanoyl-CoA. Reaction R04740. No gene is listed for this step.
Step 7: (S)-3-Hydroxytetradecanoyl-CoA <=> 3-Oxotetradecanoyl-CoA. (S)-3-Hydroxytetradecanoyl-CoA + NAD+ <=> 3-Oxotetradecanoyl-CoA + NADH (R04739, EC 1.1.1.35). Catalysed by 3-hydroxyacyl-CoA dehydrogenase: DSCW_19130, DSCW_45620.
Step 8: 3-Oxotetradecanoyl-CoA <=> Lauroyl-CoA + Acetyl-CoA. Lauroyl-CoA + Acetyl-CoA <=> CoA + 3-Oxotetradecanoyl-CoA (R03858, EC 2.3.1.16). Catalysed by acetyl-CoA acyltransferase: DSCW_45630.
Step 9: Lauroyl-CoA <=> 2-trans-Dodecenoyl-CoA. Lauroyl-CoA + FAD <=> 2-trans-Dodecenoyl-CoA + FADH2 (R03857, EC 1.3.8.7). Catalysed by acyl-CoA dehydrogenase: DSCW_19300, DSCW_20910, DSCW_29780, DSCW_38340, DSCW_47650, DSCW_55630, DSCW_58180.
Step 10: 2-trans-Dodecenoyl-CoA <=> (S)-3-Hydroxydodecanoyl-CoA. Reaction R04170. No gene is listed for this step.
Step 11: (S)-3-Hydroxydodecanoyl-CoA <=> 3-Oxododecanoyl-CoA. (S)-3-Hydroxydodecanoyl-CoA + NAD+ <=> 3-Oxododecanoyl-CoA + NADH + H+ (R04741, EC 1.1.1.35). Catalysed by 3-hydroxyacyl-CoA dehydrogenase: DSCW_19130, DSCW_45620.
Step 12: 3-Oxododecanoyl-CoA <=> Decanoyl-CoA + Acetyl-CoA. Decanoyl-CoA + Acetyl-CoA <=> CoA + 3-Oxododecanoyl-CoA (R04742, EC 2.3.1.16). Catalysed by acetyl-CoA acyltransferase: DSCW_45630.
Step 13: Decanoyl-CoA <=> trans-Dec-2-enoyl-CoA. Decanoyl-CoA + FAD <=> trans-Dec-2-enoyl-CoA + FADH2 (R04754, EC 1.3.8.7). Catalysed by acyl-CoA dehydrogenase: DSCW_19300, DSCW_20910, DSCW_29780, DSCW_38340, DSCW_47650, DSCW_55630, DSCW_58180.
Step 14: trans-Dec-2-enoyl-CoA <=> (S)-Hydroxydecanoyl-CoA. Reaction R04744. No gene is listed for this step.
Step 15: (S)-Hydroxydecanoyl-CoA <=> 3-Oxodecanoyl-CoA. (S)-Hydroxydecanoyl-CoA + NAD+ <=> 3-Oxodecanoyl-CoA + NADH + H+ (R04743, EC 1.1.1.35). Catalysed by 3-hydroxyacyl-CoA dehydrogenase: DSCW_19130, DSCW_45620.
Step 16: 3-Oxodecanoyl-CoA <=> Octanoyl-CoA + Acetyl-CoA. Octanoyl-CoA + Acetyl-CoA <=> CoA + 3-Oxodecanoyl-CoA (R03778, EC 2.3.1.16). Catalysed by acetyl-CoA acyltransferase: DSCW_45630.
Step 17: Octanoyl-CoA <=> trans-Oct-2-enoyl-CoA. Octanoyl-CoA + FAD <=> trans-Oct-2-enoyl-CoA + FADH2 (R03777, EC 1.3.8.7). Catalysed by acyl-CoA dehydrogenase: DSCW_19300, DSCW_20910, DSCW_29780, DSCW_38340, DSCW_47650, DSCW_55630, DSCW_58180.
Step 18: trans-Oct-2-enoyl-CoA <=> (S)-3-Hydroxyoctanoyl-CoA. Reaction R04746. No gene is listed for this step.
Step 19: (S)-3-Hydroxyoctanoyl-CoA <=> 3-Oxooctanoyl-CoA. (S)-3-Hydroxyoctanoyl-CoA + NAD+ <=> 3-Oxooctanoyl-CoA + NADH + H+ (R04745, EC 1.1.1.35). Catalysed by 3-hydroxyacyl-CoA dehydrogenase: DSCW_19130, DSCW_45620.
Step 20: 3-Oxooctanoyl-CoA <=> Hexanoyl-CoA + Acetyl-CoA. Hexanoyl-CoA + Acetyl-CoA <=> CoA + 3-Oxooctanoyl-CoA (R04747, EC 2.3.1.16). Catalysed by acetyl-CoA acyltransferase: DSCW_45630.
Step 21: Hexanoyl-CoA <=> trans-Hex-2-enoyl-CoA. Hexanoyl-CoA + FAD <=> trans-Hex-2-enoyl-CoA + FADH2 (R04751, EC 1.3.8.7). Catalysed by acyl-CoA dehydrogenase: DSCW_19300, DSCW_20910, DSCW_29780, DSCW_38340, DSCW_47650, DSCW_55630, DSCW_58180.
Step 22: trans-Hex-2-enoyl-CoA <=> (S)-Hydroxyhexanoyl-CoA. Reaction R04749. No gene is listed for this step.
Step 23: (S)-Hydroxyhexanoyl-CoA <=> 3-Oxohexanoyl-CoA. (S)-Hydroxyhexanoyl-CoA + NAD+ <=> 3-Oxohexanoyl-CoA + NADH + H+ (R04748, EC 1.1.1.35). Catalysed by 3-hydroxyacyl-CoA dehydrogenase: DSCW_19130, DSCW_45620.
Step 24: 3-Oxohexanoyl-CoA <=> Butanoyl-CoA + Acetyl-CoA. Acetyl-CoA + Butanoyl-CoA <=> CoA + 3-Oxohexanoyl-CoA (R01177, EC 2.3.1.16, 2.3.1.9). Catalysed by acetyl-CoA C-acetyltransferase: DSCW_00500, DSCW_05150, DSCW_14350, DSCW_14480, DSCW_16090, DSCW_16100, DSCW_19140, DSCW_19210, DSCW_19470, DSCW_20450, DSCW_29800, DSCW_29830, DSCW_33650, DSCW_49490, thil (DSCW_52450), DSCW_52670, thlA (DSCW_55510), DSCW_55590, DSCW_55600, DSCW_58190, DSCW_64970; acetyl-CoA acyltransferase: DSCW_45630.
Step 25: Butanoyl-CoA <=> Crotonoyl-CoA. Butanoyl-CoA + FAD <=> FADH2 + Crotonoyl-CoA (R01175, EC 1.3.8.7). Catalysed by acyl-CoA dehydrogenase: DSCW_19300, DSCW_20910, DSCW_29780, DSCW_38340, DSCW_47650, DSCW_55630, DSCW_58180.
Step 26: Crotonoyl-CoA <=> (S)-3-Hydroxybutanoyl-CoA. (S)-3-Hydroxybutanoyl-CoA <=> Crotonoyl-CoA + H2O (R03026, EC 4.2.1.150). Catalysed by short-chain-enoyl-CoA hydratase: crt_1 (DSCW_05120), DSCW_07460, DSCW_20410, crt1 (DSCW_20440), DSCW_33680, yngF_2 (DSCW_44610), DSCW_52430, crt_2 (DSCW_52540), crt_3 (DSCW_54730).
Step 27: (S)-3-Hydroxybutanoyl-CoA <=> Acetoacetyl-CoA. (S)-3-Hydroxybutanoyl-CoA + NAD+ <=> Acetoacetyl-CoA + NADH + H+ (R01975, EC 1.1.1.35). Catalysed by 3-hydroxyacyl-CoA dehydrogenase: DSCW_19130, DSCW_45620.
Step 28: Acetoacetyl-CoA <=> Acetyl-CoA. 2 Acetyl-CoA <=> CoA + Acetoacetyl-CoA (R00238, EC 2.3.1.16, 2.3.1.9). Catalysed by acetyl-CoA C-acetyltransferase: DSCW_00500, DSCW_05150, DSCW_14350, DSCW_14480, DSCW_16090, DSCW_16100, DSCW_19140, DSCW_19210, DSCW_19470, DSCW_20450, DSCW_29800, DSCW_29830, DSCW_33650, DSCW_49490, thil, DSCW_52670, thlA, DSCW_55590, DSCW_55600, DSCW_58190, DSCW_64970; acetyl-CoA acyltransferase: DSCW_45630.

Reductive citrate cycle (Arnon-Buchanan cycle) (module M00173, partly present)
Step 1: Acetyl-CoA <=> Pyruvate. Reaction R01196 (porA, DSCW_62050, DSCW_62020, korA_1, DSCW_12450, korA_2, DSCW_66340, korB_1, DSCW_12440, korB_2, DSCW_66350, nifJ2, poR), as in the alternative to steps 1-3 of module M00307. Alternatively: Reaction R10866 (nifJ2, poR), as in the alternative to steps 1-3 of module M00307.
Step 2: Pyruvate <=> Phosphoenolpyruvate. ATP + Pyruvate + H2O <=> AMP + Phosphoenolpyruvate + Orthophosphate (R00199, EC 2.7.9.2). Catalysed by pyruvate, water dikinase: DSCW_28750, DSCW_65170. Alternatively: ATP + Pyruvate + Orthophosphate <=> AMP + Phosphoenolpyruvate + Diphosphate (R00206, EC 2.7.9.1). Catalysed by pyruvate, orthophosphate dikinase: DSCW_26900, DSCW_53770.
Step 3: Phosphoenolpyruvate <=> Oxaloacetate. Reaction R00345. No gene is listed for this step.
- Alternative to steps 2-3: Pyruvate <=> Oxaloacetate. ATP + Pyruvate + HCO3- <=> ADP + Orthophosphate + Oxaloacetate (R00344, EC 6.4.1.1). Catalysed by pyruvate carboxylase subunit B: DSCW_37250, oadA (DSCW_57860).
Step 4: Oxaloacetate <=> (S)-Malate. Reaction R00342 (mdh), as in step 10 of module M00009.
Step 5: (S)-Malate <=> Fumarate. Reaction R01082 (DSCW_58680, DSCW_13170), as in step 9 of module M00009.
Step 6: Fumarate <=> Succinate. Reaction R02164 (sdhA, DSCW_65900, DSCW_65920), as in step 8 of module M00009.
Step 7: Succinate <=> Succinyl-CoA. Reaction R00405 (DSCW_00460, sucD, sucC_1, sucC_2), as in step 7 of module M00009.
Step 8: Succinyl-CoA <=> 2-Oxoglutarate. Reaction R01197 (korA_1, DSCW_12450, korA_2, DSCW_66340, korB_1, DSCW_12440, korB_2, DSCW_66350, DSCW_10420, DSCW_12460, DSCW_18740, korC_1, DSCW_12430, korC_2), as in the alternative to steps 4-5 of module M00009.
Step 9: 2-Oxoglutarate <=> Isocitrate. Reaction R00267 (DSCW_67330), as in step 3 of module M00009.
Step 10: Isocitrate <=> cis-Aconitate. Reaction R01900 (acoA_2), as in step 2 of module M00009.
Step 11: cis-Aconitate <=> Citrate. Reaction R01325 (acoA_2), as in step 2 of module M00009.
Step 12: Citrate <=> (3S)-Citryl-CoA. Reaction R01322. No gene is listed for this step.
Step 13: (3S)-Citryl-CoA <=> Oxaloacetate + Acetyl-CoA. Reaction R00354. No gene is listed for this step.

Cobalamin biosynthesis, anaerobic, uroporphyrinogen III => sirohydrochlorin => cobyrinate a,c-diamide (module M00924, partly present)
Step 1: Uroporphyrinogen III <=> Precorrin 2. 2 S-Adenosyl-L-methionine + Uroporphyrinogen III <=> 2 S-Adenosyl-L-homocysteine + Precorrin 2 (R03194, EC 2.1.1.107). Catalysed by uroporphyrinogen III methyltransferase / synthase: hemD (DSCW_64460).
Step 2: Precorrin 2 <=> Sirohydrochlorin. Precorrin 2 + NAD+ <=> Sirohydrochlorin + NADH + H+ (R03947, EC 1.3.1.76). Catalysed by precorrin-2 dehydrogenase: DSCW_39610.
Step 3: Sirohydrochlorin <=> Cobalt-sirohydrochlorin. Sirohydrochlorin + Cobalt ion <=> Cobalt-sirohydrochlorin + 2 H+ (R05807, EC 4.99.1.3). Catalysed by sirohydrochlorin cobaltochelatase: DSCW_15830, cbiKp_1 (DSCW_33920), cbiKp_2 (DSCW_60120).
Step 4: Cobalt-sirohydrochlorin <=> Cobalt-factor III. Cobalt-sirohydrochlorin + S-Adenosyl-L-methionine <=> Cobalt-factor III + S-Adenosyl-L-homocysteine (R05808, EC 2.1.1.151). Catalysed by precorrin-2/cobalt-factor-2 C20-methyltransferase: cobI (DSCW_33960).
Step 5: Cobalt-factor III <=> Cobalt-precorrin 4. S-Adenosyl-L-methionine + Cobalt-factor III + Reduced acceptor <=> S-Adenosyl-L-homocysteine + Cobalt-precorrin 4 + Acceptor (R11580, EC 2.1.1.272). Catalysed by precorrin-3B C17-methyltransferase / cobalt-factor III methyltransferase: DSCW_34040.
Step 6: Cobalt-precorrin 4 <=> Cobalt-precorrin 5A. Cobalt-precorrin 4 + S-Adenosyl-L-methionine <=> Cobalt-precorrin 5A + S-Adenosyl-L-homocysteine (R05810, EC 2.1.1.271). Catalysed by precorrin-4/cobalt-precorrin-4 C11-methyltransferase: cobM (DSCW_27450), DSCW_34020.
Step 7: Cobalt-precorrin 5A <=> Cobalt-precorrin 5B. Cobalt-precorrin 5A + H2O <=> Cobalt-precorrin 5B + Acetaldehyde (R07772, EC 3.7.1.12). Catalysed by cobalt-precorrin 5A hydrolase: cbiG (DSCW_34030).
Step 8: Cobalt-precorrin 5B <=> Cobalt-precorrin 6. Cobalt-precorrin 5B + S-Adenosyl-L-methionine <=> Cobalt-precorrin 6 + S-Adenosyl-L-homocysteine (R07773, EC 2.1.1.195). Catalysed by cobalt-precorrin-5B (C1)-methyltransferase: cbiD (DSCW_34000).
Step 9: Cobalt-precorrin 6 <=> Cobalt-dihydro-precorrin 6. Reaction R05812. No gene is listed for this step.
Step 10: Cobalt-dihydro-precorrin 6 <=> Cobalt-precorrin 7. Cobalt-dihydro-precorrin 6 + S-Adenosyl-L-methionine <=> Cobalt-precorrin 7 + S-Adenosyl-L-homocysteine + CO2 (R07774, EC 2.1.1.196). Catalysed by precorrin-6B C5,15-methyltransferase / cobalt-precorrin-6B C5,C15-methyltransferase: cbiET (DSCW_34010).
Step 11: Cobalt-precorrin 7 <=> Cobalt-precorrin 8. Cobalt-precorrin 7 + S-Adenosyl-L-methionine <=> Cobalt-precorrin 8 + S-Adenosyl-L-homocysteine (R07775, EC 2.1.1.289). Catalysed by precorrin-6B C5,15-methyltransferase / cobalt-precorrin-6B C5,C15-methyltransferase: cbiET.
Step 12: Cobalt-precorrin 8 <=> Cobyrinate (R05814, EC 5.4.99.60). Catalysed by precorrin-8X/cobalt-precorrin-8 methylmutase: cbiC (DSCW_33990).
Step 13: Cobyrinate <=> Cob(II)yrinate a,c diamide. Cobyrinate + 2 L-Glutamine + 2 ATP + 2 H2O <=> Cob(II)yrinate a,c diamide + 2 L-Glutamate + 2 ADP + 2 Orthophosphate (R05815, EC 6.3.5.11). Catalysed by cobyrinic acid a,c-diamide synthase: cbiA (DSCW_33980), cobB_2 (DSCW_41430).

Tetrahydrofolate biosynthesis, GTP => THF (module M00126, partly present)
Step 1: GTP <=> Formamidopyrimidine nucleoside triphosphate. Reaction R00428 (folE2), as in step 1 of module M00988.
Step 2: Formamidopyrimidine nucleoside triphosphate <=> 2,5-Diaminopyrimidine nucleoside triphosphate. Reaction R05046 (folE2), as in step 2 of module M00988.
Step 3: 2,5-Diaminopyrimidine nucleoside triphosphate <=> 2,5-Diamino-6-(5'-triphosphoryl-3',4'-trihydroxy-2'-oxopentyl)-amino-4-oxopyrimidine. Reaction R05048 (folE2), as in step 3 of module M00988.
Step 4: 2,5-Diamino-6-(5'-triphosphoryl-3',4'-trihydroxy-2'-oxopentyl)-amino-4-oxopyrimidine <=> 7,8-Dihydroneopterin 3'-triphosphate. Reaction R04639 (folE2), as in step 4 of module M00988.
Step 5: 7,8-Dihydroneopterin 3'-triphosphate <=> Dihydroneopterin phosphate. Reaction R04638. No gene is listed for this step.
Step 6: Dihydroneopterin phosphate <=> 7,8-Dihydroneopterin. Reaction R04621. No gene is listed for this step.
- Alternative to steps 5-6: 7,8-Dihydroneopterin 3'-triphosphate <=> 7,8-Dihydroneopterin. 7,8-Dihydroneopterin 3'-triphosphate + 3 H2O <=> 7,8-Dihydroneopterin + 3 Orthophosphate (R04620, EC 3.1.3.1). Catalysed by alkaline phosphatase: DSCW_57980.
Step 7: 7,8-Dihydroneopterin <=> 6-(Hydroxymethyl)-7,8-dihydropterin. Reaction R03504. No gene is listed for this step.
Step 8: 6-(Hydroxymethyl)-7,8-dihydropterin <=> 6-Hydroxymethyl-7,8-dihydropterin diphosphate. ATP + 6-(Hydroxymethyl)-7,8-dihydropterin <=> AMP + 6-Hydroxymethyl-7,8-dihydropterin diphosphate (R03503, EC 2.7.6.3). Catalysed by 2-amino-4-hydroxy-6-hydroxymethyldihydropteridine diphosphokinase: folK (DSCW_01800).
Step 9: From the product of step 7: 6-(Hydroxymethyl)-7,8-dihydropterin <=> Dihydropteroate. 6-(Hydroxymethyl)-7,8-dihydropterin + 4-Aminobenzoate <=> Dihydropteroate + H2O (R03066, EC 2.5.1.15). Catalysed by dihydropteroate synthase: folP (DSCW_24290).
Step 10: From the product of step 8: 6-Hydroxymethyl-7,8-dihydropterin diphosphate <=> Dihydropteroate. 6-Hydroxymethyl-7,8-dihydropterin diphosphate + 4-Aminobenzoate <=> Diphosphate + Dihydropteroate (R03067, EC 2.5.1.15). Catalysed by dihydropteroate synthase: folP.
Step 11: Dihydropteroate <=> Dihydrofolate. ATP + Dihydropteroate + L-Glutamate <=> ADP + Orthophosphate + Dihydrofolate (R02237, EC 6.3.2.12, 6.3.2.17). Catalysed by dihydrofolate synthase / folylpolyglutamate synthase: folC (DSCW_66940).
Step 12: Dihydrofolate <=> Tetrahydrofolate. Reaction R00936 or R00939. No gene is listed for this step.

De novo purine biosynthesis, PRPP + glutamine => IMP (module M00048, partly present)
Step 1: 5-Phospho-alpha-D-ribose 1-diphosphate + L-Glutamine <=> 5-Phosphoribosylamine. 5-Phosphoribosylamine + Diphosphate + L-Glutamate <=> L-Glutamine + 5-Phospho-alpha-D-ribose 1-diphosphate + H2O (R01072, EC 2.4.2.14). Catalysed by amidophosphoribosyltransferase: purF (DSCW_34320), DSCW_39070.
Step 2: 5-Phosphoribosylamine <=> 5'-Phosphoribosylglycinamide. ATP + 5-Phosphoribosylamine + Glycine <=> ADP + Orthophosphate + 5'-Phosphoribosylglycinamide (R04144, EC 6.3.4.13). Catalysed by phosphoribosylamine---glycine ligase: DSCW_64350.
Step 3: 5'-Phosphoribosylglycinamide <=> 5'-Phosphoribosyl-N-formylglycinamide. 10-Formyltetrahydrofolate + 5'-Phosphoribosylglycinamide <=> Tetrahydrofolate + 5'-Phosphoribosyl-N-formylglycinamide (R04325, EC 2.1.2.2). Catalysed by phosphoribosylglycinamide formyltransferase 1: purN (DSCW_38560).
Step 4: 5'-Phosphoribosyl-N-formylglycinamide <=> 2-(Formamido)-N1-(5'-phosphoribosyl)acetamidine. ATP + 5'-Phosphoribosyl-N-formylglycinamide + L-Glutamine + H2O <=> ADP + Orthophosphate + 2-(Formamido)-N1-(5'-phosphoribosyl)acetamidine + L-Glutamate (R04463, EC 6.3.5.3). Catalysed by phosphoribosylformylglycinamidine synthase subunit PurQ / glutaminase: purQ (DSCW_67120); phosphoribosylformylglycinamidine synthase subunit PurSL: purSL (DSCW_67110).
Step 5: 2-(Formamido)-N1-(5'-phosphoribosyl)acetamidine <=> Aminoimidazole ribotide. ATP + 2-(Formamido)-N1-(5'-phosphoribosyl)acetamidine <=> ADP + Orthophosphate + Aminoimidazole ribotide (R04208, EC 6.3.3.1). Catalysed by phosphoribosylformylglycinamidine cyclo-ligase: purM (DSCW_64590).
Step 6: Aminoimidazole ribotide <=> 5-Carboxyamino-1-(5-phospho-D-ribosyl)imidazole. Reaction R07404. No gene is listed for this step.
Step 7: 5-Carboxyamino-1-(5-phospho-D-ribosyl)imidazole <=> 1-(5-Phospho-D-ribosyl)-5-amino-4-imidazolecarboxylate. Reaction R07405. No gene is listed for this step.
Step 8: 1-(5-Phospho-D-ribosyl)-5-amino-4-imidazolecarboxylate <=> 1-(5'-Phosphoribosyl)-5-amino-4-(N-succinocarboxamide)-imidazole. ATP + 1-(5-Phospho-D-ribosyl)-5-amino-4-imidazolecarboxylate + L-Aspartate <=> ADP + Orthophosphate + 1-(5'-Phosphoribosyl)-5-amino-4-(N-succinocarboxamide)-imidazole (R04591, EC 6.3.2.6). Catalysed by phosphoribosylaminoimidazole-succinocarboxamide synthase: purC (DSCW_09920).
Step 9: 1-(5'-Phosphoribosyl)-5-amino-4-(N-succinocarboxamide)-imidazole <=> 1-(5'-Phosphoribosyl)-5-amino-4-imidazolecarboxamide. 1-(5'-Phosphoribosyl)-5-amino-4-(N-succinocarboxamide)-imidazole <=> Fumarate + 1-(5'-Phosphoribosyl)-5-amino-4-imidazolecarboxamide (R04559, EC 4.3.2.2). Catalysed by adenylosuccinate lyase: purB.
Step 10: 1-(5'-Phosphoribosyl)-5-amino-4-imidazolecarboxamide <=> 1-(5'-Phosphoribosyl)-5-formamido-4-imidazolecarboxamide. 10-Formyltetrahydrofolate + 1-(5'-Phosphoribosyl)-5-amino-4-imidazolecarboxamide <=> Tetrahydrofolate + 1-(5'-Phosphoribosyl)-5-formamido-4-imidazolecarboxamide (R04560, EC 2.1.2.3). Catalysed by phosphoribosylaminoimidazolecarboxamide formyltransferase / IMP cyclohydrolase: DSCW_25600, DSCW_25610.
Step 11: 1-(5'-Phosphoribosyl)-5-formamido-4-imidazolecarboxamide <=> IMP. IMP + H2O <=> 1-(5'-Phosphoribosyl)-5-formamido-4-imidazolecarboxamide (R01127, EC 3.5.4.10). Catalysed by phosphoribosylaminoimidazolecarboxamide formyltransferase / IMP cyclohydrolase: DSCW_25600, DSCW_25610.

KDO2-lipid A biosynthesis, Raetz pathway, LpxL-LpxM type (module M00060, partly present)
Step 1: UDP-N-acetyl-alpha-D-glucosamine <=> UDP-3-O-(3-hydroxytetradecanoyl)-N-acetylglucosamine. (3R)-3-Hydroxytetradecanoyl-[acyl-carrier protein] + UDP-N-acetyl-alpha-D-glucosamine <=> Acyl-carrier protein + UDP-3-O-(3-hydroxytetradecanoyl)-N-acetylglucosamine (R04567, EC 2.3.1.129). Catalysed by UDP-N-acetylglucosamine acyltransferase: lpxA (DSCW_13260).
Step 2: UDP-3-O-(3-hydroxytetradecanoyl)-N-acetylglucosamine <=> UDP-3-O-(3-hydroxytetradecanoyl)-D-glucosamine. UDP-3-O-(3-hydroxytetradecanoyl)-N-acetylglucosamine + H2O <=> UDP-3-O-(3-hydroxytetradecanoyl)-D-glucosamine + Acetate (R04587, EC 3.5.1.108). Catalysed by UDP-3-O-[3-hydroxymyristoyl] N-acetylglucosamine deacetylase: lpxC (DSCW_38630).
Step 3: UDP-3-O-(3-hydroxytetradecanoyl)-D-glucosamine <=> UDP-2,3-bis(3-hydroxytetradecanoyl)glucosamine. UDP-3-O-(3-hydroxytetradecanoyl)-D-glucosamine + (3R)-3-Hydroxytetradecanoyl-[acyl-carrier protein] <=> UDP-2,3-bis(3-hydroxytetradecanoyl)glucosamine + Acyl-carrier protein (R04550, EC 2.3.1.191). Catalysed by UDP-3-O-[3-hydroxymyristoyl] glucosamine N-acyltransferase: lpxD (DSCW_13240).
Step 4: UDP-2,3-bis(3-hydroxytetradecanoyl)glucosamine <=> Lipid X. UDP-2,3-bis(3-hydroxytetradecanoyl)glucosamine + H2O <=> UMP + Lipid X (R04549, EC 3.6.1.54). Catalysed by UDP-2,3-diacylglucosamine hydrolase: DSCW_13270.
Step 5: UDP-2,3-bis(3-hydroxytetradecanoyl)glucosamine + Lipid X <=> Lipid A disaccharide. UDP-2,3-bis(3-hydroxytetradecanoyl)glucosamine + Lipid X <=> UDP + Lipid A disaccharide (R04606, EC 2.4.1.182). Catalysed by lipid-A-disaccharide synthase: lpxB (DSCW_13290).
Step 6: Lipid A disaccharide <=> 2,3,2'3'-Tetrakis(3-hydroxytetradecanoyl)-D-glucosaminyl-1,6-beta-D-glucosamine 1,4'-bisphosphate. ATP + Lipid A disaccharide <=> ADP + 2,3,2'3'-Tetrakis(3-hydroxytetradecanoyl)-D-glucosaminyl-1,6-beta-D-glucosamine 1,4'-bisphosphate (R04657, EC 2.7.1.130). Catalysed by tetraacyldisaccharide 4'-kinase: lpxK (DSCW_15020).
Step 7: 2,3,2'3'-Tetrakis(3-hydroxytetradecanoyl)-D-glucosaminyl-1,6-beta-D-glucosamine 1,4'-bisphosphate <=> 3-Deoxy-D-manno-octulosonyl-lipid IV(A). 2,3,2'3'-Tetrakis(3-hydroxytetradecanoyl)-D-glucosaminyl-1,6-beta-D-glucosamine 1,4'-bisphosphate + CMP-3-deoxy-D-manno-octulosonate <=> 3-Deoxy-D-manno-octulosonyl-lipid IV(A) + CMP (R04658, EC 2.4.99.12). Catalysed by 3-deoxy-D-manno-octulosonic-acid transferase: DSCW_15030, kdtA (DSCW_15380).
Step 8: 3-Deoxy-D-manno-octulosonyl-lipid IV(A) <=> KDO2-lipid IVA. 3-Deoxy-D-manno-octulosonyl-lipid IV(A) + CMP-3-deoxy-D-manno-octulosonate <=> KDO2-lipid IVA + CMP (R05074, EC 2.4.99.13). Catalysed by 3-deoxy-D-manno-octulosonic-acid transferase: DSCW_15030, kdtA.
Step 9: KDO2-lipid IVA <=> Lauroyl-KDO2-lipid IV(A). Dodecanoyl-[acyl-carrier protein] + KDO2-lipid IVA <=> Lauroyl-KDO2-lipid IV(A) + Acyl-carrier protein (R05146, EC 2.3.1.241). Catalysed by Kdo2-lipid IVA lauroyltransferase/acyltransferase: waaM (DSCW_67130).
Step 10: Lauroyl-KDO2-lipid IV(A) <=> KDO2-lipid A. Reaction R05075. No gene is listed for this step.

Lysine biosynthesis, succinyl-DAP pathway, aspartate => lysine (module M00016, partly present)
Step 1: L-Aspartate <=> 4-Phospho-L-aspartate. Reaction R00480 (DSCW_10290, DSCW_15520, ask), as in step 1 of module M00527.
Step 2: 4-Phospho-L-aspartate <=> L-Aspartate 4-semialdehyde. Reaction R02291 (asd_1, asd_2), as in step 2 of module M00527.
Step 3: L-Aspartate 4-semialdehyde <=> (2S,4S)-4-Hydroxy-2,3,4,5-tetrahydrodipicolinate. Reaction R10147 (dapA), as in step 3 of module M00527.
Step 4: (2S,4S)-4-Hydroxy-2,3,4,5-tetrahydrodipicolinate <=> 2,3,4,5-Tetrahydrodipicolinate. Reaction R04198 (DSCW_12540), as in step 4 of module M00527. Alternatively: Reaction R04199 (DSCW_12540), as in step 4 of module M00527.
Step 5: 2,3,4,5-Tetrahydrodipicolinate <=> N-Succinyl-2-L-amino-6-oxoheptanedioate. Reaction R04365. No gene is listed for this step.
Step 6: N-Succinyl-2-L-amino-6-oxoheptanedioate <=> N-Succinyl-LL-2,6-diaminoheptanedioate. N-Succinyl-LL-2,6-diaminoheptanedioate + 2-Oxoglutarate <=> N-Succinyl-2-L-amino-6-oxoheptanedioate + L-Glutamate (R04475, EC 2.6.1.17). Catalysed by acetylornithine/N-succinyldiaminopimelate aminotransferase: argD, DSCW_17520, DSCW_49430.
Step 7: N-Succinyl-LL-2,6-diaminoheptanedioate <=> LL-2,6-Diaminoheptanedioate. N-Succinyl-LL-2,6-diaminoheptanedioate + H2O <=> Succinate + LL-2,6-Diaminoheptanedioate (R02734, EC 3.5.1.18). Catalysed by succinyl-diaminopimelate desuccinylase: DSCW_39500, DSCW_44320.
Step 8: LL-2,6-Diaminoheptanedioate <=> meso-2,6-Diaminoheptanedioate. Reaction R02735 (dapF), as in step 6 of module M00527.
Step 9: meso-2,6-Diaminoheptanedioate <=> L-Lysine. Reaction R00451 (lysA-1, DSCW_66440), as in step 7 of module M00527.

Cobalamin biosynthesis, cobyrinate a,c-diamide => cobalamin (module M00122, partly present)
Step 1: Cob(II)yrinate a,c diamide <=> Adenosyl cobyrinate a,c diamide. 2 ATP + 2 Cob(II)yrinate a,c diamide + [Reduced NADPH---hemoprotein reductase] <=> 2 Triphosphate + 2 Adenosyl cobyrinate a,c diamide + [Oxidized NADPH---hemoprotein reductase] (R12184, EC 2.5.1.17). Catalysed by cob(I)alamin adenosyltransferase: yvqK (DSCW_28720); cob(I)alamin adenosyltransferase: DSCW_15820, cobO (DSCW_18920).
Step 2: Adenosyl cobyrinate a,c diamide <=> Adenosyl cobyrinate hexaamide. Adenosyl cobyrinate a,c diamide + 4 L-Glutamine + 4 ATP + 4 H2O <=> Adenosyl cobyrinate hexaamide + 4 L-Glutamate + 4 Orthophosphate + 4 ADP (R05225, EC 6.3.5.10). Catalysed by adenosylcobyric acid synthase: cobQ (DSCW_18930).
Step 3: Adenosyl cobyrinate hexaamide <=> Adenosyl cobinamide. ATP + Adenosyl cobyrinate hexaamide + (R)-1-Aminopropan-2-ol <=> ADP + Orthophosphate + Adenosyl cobinamide (R07302, EC 6.3.1.10). Catalysed by adenosylcobinamide-phosphate synthase: cobD_2 (DSCW_18970).
Step 4: Adenosyl cobinamide <=> Adenosyl cobinamide phosphate. Adenosyl cobinamide + ATP <=> Adenosyl cobinamide phosphate + ADP (R05221, EC 2.7.1.156). Catalysed by adenosylcobinamide kinase / adenosylcobinamide-phosphate guanylyltransferase: cobU (DSCW_18940). Alternatively: Adenosyl cobinamide + GTP <=> Adenosyl cobinamide phosphate + GDP (R06558, EC 2.7.1.156). Catalysed by adenosylcobinamide kinase / adenosylcobinamide-phosphate guanylyltransferase: cobU.
- Alternative to steps 3-4: Adenosyl cobyrinate hexaamide <=> Adenosyl cobinamide phosphate. Adenosyl cobyrinate hexaamide + D-1-Aminopropan-2-ol O-phosphate + ATP <=> Adenosyl cobinamide phosphate + ADP + Orthophosphate (R06529, EC 6.3.1.10). Catalysed by adenosylcobinamide-phosphate synthase: cobD_2.
Step 5: Adenosyl cobinamide phosphate <=> Adenosine-GDP-cobinamide. Adenosyl cobinamide phosphate + GTP <=> Adenosine-GDP-cobinamide + Diphosphate (R05222, EC 2.7.7.62). Catalysed by adenosylcobinamide kinase / adenosylcobinamide-phosphate guanylyltransferase: cobU.
Step 6: New starting compound: Dimethylbenzimidazole <=> N1-(5-Phospho-alpha-D-ribosyl)-5,6-dimethylbenzimidazole. Nicotinate D-ribonucleotide + Dimethylbenzimidazole <=> Nicotinate + N1-(5-Phospho-alpha-D-ribosyl)-5,6-dimethylbenzimidazole + H+ (R04148, EC 2.4.2.21). Catalysed by nicotinate-nucleotide--dimethylbenzimidazole phosphoribosyltransferase: cobT (DSCW_64750).
Step 7: N1-(5-Phospho-alpha-D-ribosyl)-5,6-dimethylbenzimidazole <=> alpha-Ribazole. Reaction R04594. No gene is listed for this step.
Step 8: Adenosine-GDP-cobinamide + alpha-Ribazole <=> Cobamide coenzyme. Cobamide coenzyme + GMP <=> Adenosine-GDP-cobinamide + alpha-Ribazole (R05223, EC 2.7.8.26). Catalysed by adenosylcobinamide-GDP ribazoletransferase: cobS (DSCW_18950).
